Integrated stress response (ISR) signaling pathway - Cobetia sp. 4B
KEGG pathway cobb04156
Organism: Cobetia sp. 4B (Prokaryotes > Bacteria > other Gammaproteobacteria > Cobetia)
Genes are placed on KEGG's reference pathway by orthology. The organism may not use every step.
Class: Cellular Processes > Cell growth and death

Genes:
  htpG (H2O77_04925): molecular chaperone HtpG [K04079]
  H2O77_00730: tRNA-Met [K14230]
  H2O77_02295: tRNA-Ile [K14230]
  H2O77_03165: tRNA-Met [K14230]
  H2O77_03195: tRNA-Met [K14230]
  H2O77_16390: tRNA-Met [K14230]
  H2O77_16395: tRNA-Met [K14230]
  H2O77_16400: tRNA-Met [K14230]
  dnaK (H2O77_00655): molecular chaperone DnaK [K04043]
  groL (H2O77_13705): chaperonin GroEL [K04077; EC 5.6.1.7]
